Butanoate metabolism - Exiguobacterium sp. Helios
KEGG pathway exh00650
Organism: Exiguobacterium sp. Helios (Prokaryotes > Bacteria > Bacilli > Exiguobacterium)
Genes are placed on KEGG's reference pathway by orthology. The organism may not use every step.
Only part of this genome's gene assignments is listed here.
Class: Metabolism > Carbohydrate metabolism

Reactions:
  Acetoacetate <=> (R)-3-Hydroxybutanoate. (R)-3-Hydroxybutanoate + NAD+ <=> Acetoacetate + NADH + H+ (R01361, EC 1.1.1.30). Catalysed by 3-hydroxybutyrate dehydrogenase: HNY42_07425.
  Succinate <=> Fumarate. Quinone + Succinate <=> Hydroquinone + Fumarate (R02164, EC 1.3.5.1). Catalysed by succinate dehydrogenase flavoprotein subunit: sdhA (HNY42_12575); succinate dehydrogenase iron-sulfur subunit: sdhB (HNY42_12570); succinate dehydrogenase cytochrome b subunit: HNY42_12580.
  Pyruvate => Acetyl-CoA. Acetyl-CoA + Formate <=> CoA + Pyruvate (R00212, EC 2.3.1.54). Catalysed by formate C-acetyltransferase: pflB (HNY42_04545).
  (S)-2-Acetolactate => (R)-Acetoin. (S)-2-Acetolactate <=> (R)-Acetoin + CO2 (R02948, EC 4.1.1.5). Catalysed by acetolactate decarboxylase: budA (HNY42_13075).
  Pyruvate => Acetyl-CoA. 2 Reduced ferredoxin + Acetyl-CoA + CO2 + 2 H+ <=> 2 Oxidized ferredoxin + Pyruvate + CoA (R01196, EC 1.2.7.11). Catalysed by 2-oxoglutarate/2-oxoacid ferredoxin oxidoreductase subunit alpha: HNY42_06710.
  Butanal => Butanoyl-CoA. Butanal + CoA + NAD+ <=> Butanoyl-CoA + NADH + H+ (R01172, EC 1.2.1.10). Catalysed by acetaldehyde dehydrogenase / alcohol dehydrogenase: adhE (HNY42_07800).
  Butanoyl-CoA <=> Butanoylphosphate. Butanoyl-CoA + Orthophosphate <=> CoA + Butanoylphosphate (R01174, EC 2.3.1.19). Catalysed by phosphate butyryltransferase: yqiS (HNY42_06145).
  Butanoic acid <=> Butanoylphosphate. ATP + Butanoic acid <=> ADP + Butanoylphosphate (R01688, EC 2.7.2.7). Catalysed by butyrate kinase: buk (HNY42_06155).
